One subsystem of Model Exported from COBRA Toolbox (emilpaulitz/PCM), a genome-scale metabolic model of an organism or community that the file does not name: 539 reactions and 60 genes (part 18 of 20).

reaction | equation | compartment | EC | gene rule | PMID
photosystem II | 2 H2O, water [chloroplast] + 4 H+, proton [chloroplast] + 4 Photon [chloroplast] + 2 Plastoquinone-9 [chloroplast] + 0.00585607 prot_G00237 [chloroplast] + 0.0043989 prot_G00266 [chloroplast] + 0.00847227 prot_G00352 [chloroplast] + 0.00840804 prot_G00479 [chloroplast] + 0.00411388 prot_G00580 [chloroplast] + 0.00354605 prot_G00643 [chloroplast] + 0.00334461 prot_G00708 [chloroplast] + 0.00721216 prot_G01189 [chloroplast] + 0.0106338 prot_G01275 [chloroplast] + 0.011988 prot_G01631 [chloroplast] + 0.0033811 prot_G01646 [chloroplast] + 0.0115804 prot_G01647 [chloroplast] + 0.0170967 prot_G01648 [chloroplast] + 0.0118793 prot_G01658 [chloroplast] + 0.00342562 prot_P56779 [chloroplast] + 0.00150243 prot_P56781 [chloroplast] + 0.0025454 prot_P56782 [chloroplast] + 0.00239724 prot_P56790 [chloroplast] + 0.00163125 prot_P60129 [chloroplast] + 0.00139477 prot_P61839 [chloroplast] + 0.00161446 prot_P62095 [chloroplast] + 0.00152104 prot_P62100 [chloroplast] + 0.00138054 prot_P62109 [chloroplast] + 0.00172321 prot_P62113 [chloroplast] → O2, oxygen [chloroplast] + 4 H+, proton [thylakoidLumen] + 2 Plastoquinol-9 [chloroplast] | several | 1.10.3.9 | ATTul_0_CG10040 and ATTul_0_CG10090 and ATTul_0_CG10100 and ATTul_0_CG10590 and ATTul_0_CG10670 and ATTul_0_1G42870 and ATTul_0_1G60580 and ATTul_0_1G71310 and ATTul_0_2G14110 and ATTul_0_2G29660 and ATTul_0_2G29840 and ATTul_0_3G30210 and ATTul_0_4G28750 and ATTul_0_5G64820 and AtCg00070 and AtCg00080 and AtCg00220 and AtCg00300 and AtCg00550 and AtCg00560 and AtCg00570 and AtCg00580 and AtCg00690 and AtCg00700 | -
photosystem II | 2 H2O, water [chloroplast] + 4 H+, proton [chloroplast] + 4 Photon [chloroplast] + 2 Plastoquinone-9 [chloroplast] + 0.00585607 prot_G00237 [chloroplast] + 0.0043989 prot_G00266 [chloroplast] + 0.00847227 prot_G00352 [chloroplast] + 0.00840804 prot_G00479 [chloroplast] + 0.00411388 prot_G00580 [chloroplast] + 0.00354605 prot_G00643 [chloroplast] + 0.00334461 prot_G00708 [chloroplast] + 0.00721216 prot_G01189 [chloroplast] + 0.0106338 prot_G01275 [chloroplast] + 0.0254697 prot_G01577 [chloroplast] + 0.011988 prot_G01631 [chloroplast] + 0.0033811 prot_G01646 [chloroplast] + 0.00878283 prot_G01652 [chloroplast] + 0.0118793 prot_G01658 [chloroplast] + 0.00342562 prot_P56779 [chloroplast] + 0.00150243 prot_P56781 [chloroplast] + 0.0025454 prot_P56782 [chloroplast] + 0.00239724 prot_P56790 [chloroplast] + 0.00163125 prot_P60129 [chloroplast] + 0.00139477 prot_P61839 [chloroplast] + 0.00161446 prot_P62095 [chloroplast] + 0.00152104 prot_P62100 [chloroplast] + 0.00138054 prot_P62109 [chloroplast] + 0.00172321 prot_P62113 [chloroplast] → O2, oxygen [chloroplast] + 4 H+, proton [thylakoidLumen] + 2 Plastoquinol-9 [chloroplast] | several | 1.10.3.9 | ATTul_0_CG10040 and ATTul_0_CG10090 and ATTul_0_CG10180 and ATTul_0_CG10500 and ATTul_0_CG10670 and ATTul_0_1G42870 and ATTul_0_1G60580 and ATTul_0_1G71310 and ATTul_0_2G14110 and ATTul_0_2G29660 and ATTul_0_2G29840 and ATTul_0_3G30210 and ATTul_0_4G28750 and ATTul_0_5G64820 and AtCg00070 and AtCg00080 and AtCg00220 and AtCg00300 and AtCg00550 and AtCg00560 and AtCg00570 and AtCg00580 and AtCg00690 and AtCg00700 | -
photosystem II | 2 H2O, water [chloroplast] + 4 H+, proton [chloroplast] + 4 Photon [chloroplast] + 2 Plastoquinone-9 [chloroplast] + 0.00585607 prot_G00237 [chloroplast] + 0.0043989 prot_G00266 [chloroplast] + 0.00847227 prot_G00352 [chloroplast] + 0.00840804 prot_G00479 [chloroplast] + 0.00411388 prot_G00580 [chloroplast] + 0.00354605 prot_G00643 [chloroplast] + 0.00334461 prot_G00708 [chloroplast] + 0.00721216 prot_G01189 [chloroplast] + 0.0106338 prot_G01275 [chloroplast] + 0.0033811 prot_G01591 [chloroplast] + 0.011988 prot_G01631 [chloroplast] + 0.0115804 prot_G01647 [chloroplast] + 0.0170967 prot_G01648 [chloroplast] + 0.0118793 prot_G01658 [chloroplast] + 0.00342562 prot_P56779 [chloroplast] + 0.00150243 prot_P56781 [chloroplast] + 0.0025454 prot_P56782 [chloroplast] + 0.00239724 prot_P56790 [chloroplast] + 0.00163125 prot_P60129 [chloroplast] + 0.00139477 prot_P61839 [chloroplast] + 0.00161446 prot_P62095 [chloroplast] + 0.00152104 prot_P62100 [chloroplast] + 0.00138054 prot_P62109 [chloroplast] + 0.00172321 prot_P62113 [chloroplast] → O2, oxygen [chloroplast] + 4 H+, proton [thylakoidLumen] + 2 Plastoquinol-9 [chloroplast] | several | 1.10.3.9 | ATTul_0_CG10040 and ATTul_0_CG10090 and ATTul_0_CG10100 and ATTul_0_CG10590 and ATTul_0_CG10600 and ATTul_0_1G42870 and ATTul_0_1G60580 and ATTul_0_1G71310 and ATTul_0_2G14110 and ATTul_0_2G29660 and ATTul_0_2G29840 and ATTul_0_3G30210 and ATTul_0_4G28750 and ATTul_0_5G64820 and AtCg00070 and AtCg00080 and AtCg00220 and AtCg00300 and AtCg00550 and AtCg00560 and AtCg00570 and AtCg00580 and AtCg00690 and AtCg00700 | -
photosystem II | 2 H2O, water [chloroplast] + 4 H+, proton [chloroplast] + 4 Photon [chloroplast] + 2 Plastoquinone-9 [chloroplast] + 0.00585607 prot_G00237 [chloroplast] + 0.0043989 prot_G00266 [chloroplast] + 0.00847227 prot_G00352 [chloroplast] + 0.00840804 prot_G00479 [chloroplast] + 0.00411388 prot_G00580 [chloroplast] + 0.00354605 prot_G00643 [chloroplast] + 0.00334461 prot_G00708 [chloroplast] + 0.00721216 prot_G01189 [chloroplast] + 0.0106338 prot_G01275 [chloroplast] + 0.0254697 prot_G01577 [chloroplast] + 0.0033811 prot_G01591 [chloroplast] + 0.011988 prot_G01631 [chloroplast] + 0.00878283 prot_G01652 [chloroplast] + 0.0118793 prot_G01658 [chloroplast] + 0.00342562 prot_P56779 [chloroplast] + 0.00150243 prot_P56781 [chloroplast] + 0.0025454 prot_P56782 [chloroplast] + 0.00239724 prot_P56790 [chloroplast] + 0.00163125 prot_P60129 [chloroplast] + 0.00139477 prot_P61839 [chloroplast] + 0.00161446 prot_P62095 [chloroplast] + 0.00152104 prot_P62100 [chloroplast] + 0.00138054 prot_P62109 [chloroplast] + 0.00172321 prot_P62113 [chloroplast] → O2, oxygen [chloroplast] + 4 H+, proton [thylakoidLumen] + 2 Plastoquinol-9 [chloroplast] | several | 1.10.3.9 | ATTul_0_CG10040 and ATTul_0_CG10090 and ATTul_0_CG10180 and ATTul_0_CG10500 and ATTul_0_CG10600 and ATTul_0_1G42870 and ATTul_0_1G60580 and ATTul_0_1G71310 and ATTul_0_2G14110 and ATTul_0_2G29660 and ATTul_0_2G29840 and ATTul_0_3G30210 and ATTul_0_4G28750 and ATTul_0_5G64820 and AtCg00070 and AtCg00080 and AtCg00220 and AtCg00300 and AtCg00550 and AtCg00560 and AtCg00570 and AtCg00580 and AtCg00690 and AtCg00700 | -
photosystem II | 2 H2O, water [chloroplast] + 4 H+, proton [chloroplast] + 4 Photon [chloroplast] + 2 Plastoquinone-9 [chloroplast] + 0.00585607 prot_G00237 [chloroplast] + 0.0043989 prot_G00266 [chloroplast] + 0.00847227 prot_G00352 [chloroplast] + 0.00840804 prot_G00479 [chloroplast] + 0.00411388 prot_G00580 [chloroplast] + 0.00354605 prot_G00643 [chloroplast] + 0.00334461 prot_G00708 [chloroplast] + 0.00721216 prot_G01189 [chloroplast] + 0.0106338 prot_G01275 [chloroplast] + 0.011988 prot_G01631 [chloroplast] + 0.0033811 prot_G01646 [chloroplast] + 0.0115804 prot_G01647 [chloroplast] + 0.00878283 prot_G01652 [chloroplast] + 0.0118793 prot_G01658 [chloroplast] + 0.00342562 prot_P56779 [chloroplast] + 0.00150243 prot_P56781 [chloroplast] + 0.0025454 prot_P56782 [chloroplast] + 0.00239724 prot_P56790 [chloroplast] + 0.00163125 prot_P60129 [chloroplast] + 0.00139477 prot_P61839 [chloroplast] + 0.00161446 prot_P62095 [chloroplast] + 0.00152104 prot_P62100 [chloroplast] + 0.00138054 prot_P62109 [chloroplast] + 0.00172321 prot_P62113 [chloroplast] → O2, oxygen [chloroplast] + 4 H+, proton [thylakoidLumen] + 2 Plastoquinol-9 [chloroplast] | several | 1.10.3.9 | ATTul_0_CG10040 and ATTul_0_CG10090 and ATTul_0_CG10100 and ATTul_0_CG10500 and ATTul_0_CG10670 and ATTul_0_1G42870 and ATTul_0_1G60580 and ATTul_0_1G71310 and ATTul_0_2G14110 and ATTul_0_2G29660 and ATTul_0_2G29840 and ATTul_0_3G30210 and ATTul_0_4G28750 and ATTul_0_5G64820 and AtCg00070 and AtCg00080 and AtCg00220 and AtCg00300 and AtCg00550 and AtCg00560 and AtCg00570 and AtCg00580 and AtCg00690 and AtCg00700 | -
photosystem II | 2 H2O, water [chloroplast] + 4 H+, proton [chloroplast] + 4 Photon [chloroplast] + 2 Plastoquinone-9 [chloroplast] + 0.00585607 prot_G00237 [chloroplast] + 0.0043989 prot_G00266 [chloroplast] + 0.00847227 prot_G00352 [chloroplast] + 0.00840804 prot_G00479 [chloroplast] + 0.00411388 prot_G00580 [chloroplast] + 0.00354605 prot_G00643 [chloroplast] + 0.00334461 prot_G00708 [chloroplast] + 0.00721216 prot_G01189 [chloroplast] + 0.0106338 prot_G01275 [chloroplast] + 0.0033811 prot_G01591 [chloroplast] + 0.011988 prot_G01631 [chloroplast] + 0.0115804 prot_G01647 [chloroplast] + 0.00878283 prot_G01652 [chloroplast] + 0.0118793 prot_G01658 [chloroplast] + 0.00342562 prot_P56779 [chloroplast] + 0.00150243 prot_P56781 [chloroplast] + 0.0025454 prot_P56782 [chloroplast] + 0.00239724 prot_P56790 [chloroplast] + 0.00163125 prot_P60129 [chloroplast] + 0.00139477 prot_P61839 [chloroplast] + 0.00161446 prot_P62095 [chloroplast] + 0.00152104 prot_P62100 [chloroplast] + 0.00138054 prot_P62109 [chloroplast] + 0.00172321 prot_P62113 [chloroplast] → O2, oxygen [chloroplast] + 4 H+, proton [thylakoidLumen] + 2 Plastoquinol-9 [chloroplast] | several | 1.10.3.9 | ATTul_0_CG10040 and ATTul_0_CG10090 and ATTul_0_CG10100 and ATTul_0_CG10500 and ATTul_0_CG10600 and ATTul_0_1G42870 and ATTul_0_1G60580 and ATTul_0_1G71310 and ATTul_0_2G14110 and ATTul_0_2G29660 and ATTul_0_2G29840 and ATTul_0_3G30210 and ATTul_0_4G28750 and ATTul_0_5G64820 and AtCg00070 and AtCg00080 and AtCg00220 and AtCg00300 and AtCg00550 and AtCg00560 and AtCg00570 and AtCg00580 and AtCg00690 and AtCg00700 | -
photosystem II | 2 H2O, water [chloroplast] + 4 H+, proton [chloroplast] + 4 Photon [chloroplast] + 2 Plastoquinone-9 [chloroplast] + 0.00585607 prot_G00237 [chloroplast] + 0.0043989 prot_G00266 [chloroplast] + 0.00847227 prot_G00352 [chloroplast] + 0.00840804 prot_G00479 [chloroplast] + 0.00411388 prot_G00580 [chloroplast] + 0.00354605 prot_G00643 [chloroplast] + 0.00334461 prot_G00708 [chloroplast] + 0.00747528 prot_G00957 [chloroplast] + 0.0106338 prot_G01275 [chloroplast] + 0.0118793 prot_G01579 [chloroplast] + 0.0254697 prot_G01604 [chloroplast] + 0.011988 prot_G01631 [chloroplast] + 0.0033811 prot_G01646 [chloroplast] + 0.0170967 prot_G01665 [chloroplast] + 0.00342562 prot_P56779 [chloroplast] + 0.00150243 prot_P56781 [chloroplast] + 0.0025454 prot_P56782 [chloroplast] + 0.00239724 prot_P56790 [chloroplast] + 0.00163125 prot_P60129 [chloroplast] + 0.00139477 prot_P61839 [chloroplast] + 0.00161446 prot_P62095 [chloroplast] + 0.00152104 prot_P62100 [chloroplast] + 0.00138054 prot_P62109 [chloroplast] + 0.00172321 prot_P62113 [chloroplast] → O2, oxygen [chloroplast] + 4 H+, proton [thylakoidLumen] + 2 Plastoquinol-9 [chloroplast] | several | 1.10.3.9 | ATTul_0_CG10090 and ATTul_0_CG10360 and ATTul_0_CG10660 and ATTul_0_CG10670 and ATTul_0_CG10850 and ATTul_0_1G42870 and ATTul_0_1G60580 and ATTul_0_1G71310 and ATTul_0_2G14110 and ATTul_0_2G29660 and ATTul_0_2G29840 and ATTul_0_3G30210 and ATTul_0_4G15100 and ATTul_0_5G64820 and AtCg00070 and AtCg00080 and AtCg00220 and AtCg00300 and AtCg00550 and AtCg00560 and AtCg00570 and AtCg00580 and AtCg00690 and AtCg00700 | -
photosystem II | 2 H2O, water [chloroplast] + 4 H+, proton [chloroplast] + 4 Photon [chloroplast] + 2 Plastoquinone-9 [chloroplast] + 0.00585607 prot_G00237 [chloroplast] + 0.0043989 prot_G00266 [chloroplast] + 0.00847227 prot_G00352 [chloroplast] + 0.00840804 prot_G00479 [chloroplast] + 0.00411388 prot_G00580 [chloroplast] + 0.00354605 prot_G00643 [chloroplast] + 0.00334461 prot_G00708 [chloroplast] + 0.00747528 prot_G00957 [chloroplast] + 0.0106338 prot_G01275 [chloroplast] + 0.0118793 prot_G01579 [chloroplast] + 0.0033811 prot_G01591 [chloroplast] + 0.0254697 prot_G01604 [chloroplast] + 0.011988 prot_G01631 [chloroplast] + 0.0170967 prot_G01665 [chloroplast] + 0.00342562 prot_P56779 [chloroplast] + 0.00150243 prot_P56781 [chloroplast] + 0.0025454 prot_P56782 [chloroplast] + 0.00239724 prot_P56790 [chloroplast] + 0.00163125 prot_P60129 [chloroplast] + 0.00139477 prot_P61839 [chloroplast] + 0.00161446 prot_P62095 [chloroplast] + 0.00152104 prot_P62100 [chloroplast] + 0.00138054 prot_P62109 [chloroplast] + 0.00172321 prot_P62113 [chloroplast] → O2, oxygen [chloroplast] + 4 H+, proton [thylakoidLumen] + 2 Plastoquinol-9 [chloroplast] | several | 1.10.3.9 | ATTul_0_CG10090 and ATTul_0_CG10360 and ATTul_0_CG10600 and ATTul_0_CG10660 and ATTul_0_CG10850 and ATTul_0_1G42870 and ATTul_0_1G60580 and ATTul_0_1G71310 and ATTul_0_2G14110 and ATTul_0_2G29660 and ATTul_0_2G29840 and ATTul_0_3G30210 and ATTul_0_4G15100 and ATTul_0_5G64820 and AtCg00070 and AtCg00080 and AtCg00220 and AtCg00300 and AtCg00550 and AtCg00560 and AtCg00570 and AtCg00580 and AtCg00690 and AtCg00700 | -
photosystem II | 2 H2O, water [chloroplast] + 4 H+, proton [chloroplast] + 4 Photon [chloroplast] + 2 Plastoquinone-9 [chloroplast] + 0.00585607 prot_G00237 [chloroplast] + 0.0043989 prot_G00266 [chloroplast] + 0.00847227 prot_G00352 [chloroplast] + 0.00840804 prot_G00479 [chloroplast] + 0.00411388 prot_G00580 [chloroplast] + 0.00354605 prot_G00643 [chloroplast] + 0.00334461 prot_G00708 [chloroplast] + 0.00721216 prot_G01189 [chloroplast] + 0.0106338 prot_G01275 [chloroplast] + 0.0118793 prot_G01579 [chloroplast] + 0.0254697 prot_G01604 [chloroplast] + 0.011988 prot_G01631 [chloroplast] + 0.0033811 prot_G01646 [chloroplast] + 0.00878283 prot_G01652 [chloroplast] + 0.00342562 prot_P56779 [chloroplast] + 0.00150243 prot_P56781 [chloroplast] + 0.0025454 prot_P56782 [chloroplast] + 0.00239724 prot_P56790 [chloroplast] + 0.00163125 prot_P60129 [chloroplast] + 0.00139477 prot_P61839 [chloroplast] + 0.00161446 prot_P62095 [chloroplast] + 0.00152104 prot_P62100 [chloroplast] + 0.00138054 prot_P62109 [chloroplast] + 0.00172321 prot_P62113 [chloroplast] → O2, oxygen [chloroplast] + 4 H+, proton [thylakoidLumen] + 2 Plastoquinol-9 [chloroplast] | several | 1.10.3.9 | ATTul_0_CG10090 and ATTul_0_CG10360 and ATTul_0_CG10500 and ATTul_0_CG10670 and ATTul_0_CG10850 and ATTul_0_1G42870 and ATTul_0_1G60580 and ATTul_0_1G71310 and ATTul_0_2G14110 and ATTul_0_2G29660 and ATTul_0_2G29840 and ATTul_0_3G30210 and ATTul_0_4G28750 and ATTul_0_5G64820 and AtCg00070 and AtCg00080 and AtCg00220 and AtCg00300 and AtCg00550 and AtCg00560 and AtCg00570 and AtCg00580 and AtCg00690 and AtCg00700 | -
photosystem II | 2 H2O, water [chloroplast] + 4 H+, proton [chloroplast] + 4 Photon [chloroplast] + 2 Plastoquinone-9 [chloroplast] + 0.00585607 prot_G00237 [chloroplast] + 0.0043989 prot_G00266 [chloroplast] + 0.00847227 prot_G00352 [chloroplast] + 0.00840804 prot_G00479 [chloroplast] + 0.00411388 prot_G00580 [chloroplast] + 0.00354605 prot_G00643 [chloroplast] + 0.00334461 prot_G00708 [chloroplast] + 0.00747528 prot_G00957 [chloroplast] + 0.0106338 prot_G01275 [chloroplast] + 0.0118793 prot_G01579 [chloroplast] + 0.0254697 prot_G01604 [chloroplast] + 0.011988 prot_G01631 [chloroplast] + 0.0033811 prot_G01646 [chloroplast] + 0.0170967 prot_G01648 [chloroplast] + 0.00342562 prot_P56779 [chloroplast] + 0.00150243 prot_P56781 [chloroplast] + 0.0025454 prot_P56782 [chloroplast] + 0.00239724 prot_P56790 [chloroplast] + 0.00163125 prot_P60129 [chloroplast] + 0.00139477 prot_P61839 [chloroplast] + 0.00161446 prot_P62095 [chloroplast] + 0.00152104 prot_P62100 [chloroplast] + 0.00138054 prot_P62109 [chloroplast] + 0.00172321 prot_P62113 [chloroplast] → O2, oxygen [chloroplast] + 4 H+, proton [thylakoidLumen] + 2 Plastoquinol-9 [chloroplast] | several | 1.10.3.9 | ATTul_0_CG10090 and ATTul_0_CG10360 and ATTul_0_CG10590 and ATTul_0_CG10670 and ATTul_0_CG10850 and ATTul_0_1G42870 and ATTul_0_1G60580 and ATTul_0_1G71310 and ATTul_0_2G14110 and ATTul_0_2G29660 and ATTul_0_2G29840 and ATTul_0_3G30210 and ATTul_0_4G15100 and ATTul_0_5G64820 and AtCg00070 and AtCg00080 and AtCg00220 and AtCg00300 and AtCg00550 and AtCg00560 and AtCg00570 and AtCg00580 and AtCg00690 and AtCg00700 | -
photosystem II | 2 H2O, water [chloroplast] + 4 H+, proton [chloroplast] + 4 Photon [chloroplast] + 2 Plastoquinone-9 [chloroplast] + 0.00585607 prot_G00237 [chloroplast] + 0.0043989 prot_G00266 [chloroplast] + 0.00847227 prot_G00352 [chloroplast] + 0.00840804 prot_G00479 [chloroplast] + 0.00411388 prot_G00580 [chloroplast] + 0.00354605 prot_G00643 [chloroplast] + 0.00334461 prot_G00708 [chloroplast] + 0.00747528 prot_G00957 [chloroplast] + 0.0106338 prot_G01275 [chloroplast] + 0.0118793 prot_G01579 [chloroplast] + 0.011988 prot_G01631 [chloroplast] + 0.0254697 prot_G01636 [chloroplast] + 0.0033811 prot_G01646 [chloroplast] + 0.0170967 prot_G01665 [chloroplast] + 0.00342562 prot_P56779 [chloroplast] + 0.00150243 prot_P56781 [chloroplast] + 0.0025454 prot_P56782 [chloroplast] + 0.00239724 prot_P56790 [chloroplast] + 0.00163125 prot_P60129 [chloroplast] + 0.00139477 prot_P61839 [chloroplast] + 0.00161446 prot_P62095 [chloroplast] + 0.00152104 prot_P62100 [chloroplast] + 0.00138054 prot_P62109 [chloroplast] + 0.00172321 prot_P62113 [chloroplast] → O2, oxygen [chloroplast] + 4 H+, proton [thylakoidLumen] + 2 Plastoquinol-9 [chloroplast] | several | 1.10.3.9 | ATTul_0_CG10090 and ATTul_0_CG10260 and ATTul_0_CG10660 and ATTul_0_CG10670 and ATTul_0_CG10850 and ATTul_0_1G42870 and ATTul_0_1G60580 and ATTul_0_1G71310 and ATTul_0_2G14110 and ATTul_0_2G29660 and ATTul_0_2G29840 and ATTul_0_3G30210 and ATTul_0_4G15100 and ATTul_0_5G64820 and AtCg00070 and AtCg00080 and AtCg00220 and AtCg00300 and AtCg00550 and AtCg00560 and AtCg00570 and AtCg00580 and AtCg00690 and AtCg00700 | -
photosystem II | 2 H2O, water [chloroplast] + 4 H+, proton [chloroplast] + 4 Photon [chloroplast] + 2 Plastoquinone-9 [chloroplast] + 0.00585607 prot_G00237 [chloroplast] + 0.0043989 prot_G00266 [chloroplast] + 0.00847227 prot_G00352 [chloroplast] + 0.00840804 prot_G00479 [chloroplast] + 0.00411388 prot_G00580 [chloroplast] + 0.00354605 prot_G00643 [chloroplast] + 0.00334461 prot_G00708 [chloroplast] + 0.00747528 prot_G00957 [chloroplast] + 0.0106338 prot_G01275 [chloroplast] + 0.0118793 prot_G01579 [chloroplast] + 0.0033811 prot_G01591 [chloroplast] + 0.0254697 prot_G01604 [chloroplast] + 0.011988 prot_G01631 [chloroplast] + 0.0170967 prot_G01648 [chloroplast] + 0.00342562 prot_P56779 [chloroplast] + 0.00150243 prot_P56781 [chloroplast] + 0.0025454 prot_P56782 [chloroplast] + 0.00239724 prot_P56790 [chloroplast] + 0.00163125 prot_P60129 [chloroplast] + 0.00139477 prot_P61839 [chloroplast] + 0.00161446 prot_P62095 [chloroplast] + 0.00152104 prot_P62100 [chloroplast] + 0.00138054 prot_P62109 [chloroplast] + 0.00172321 prot_P62113 [chloroplast] → O2, oxygen [chloroplast] + 4 H+, proton [thylakoidLumen] + 2 Plastoquinol-9 [chloroplast] | several | 1.10.3.9 | ATTul_0_CG10090 and ATTul_0_CG10360 and ATTul_0_CG10590 and ATTul_0_CG10600 and ATTul_0_CG10850 and ATTul_0_1G42870 and ATTul_0_1G60580 and ATTul_0_1G71310 and ATTul_0_2G14110 and ATTul_0_2G29660 and ATTul_0_2G29840 and ATTul_0_3G30210 and ATTul_0_4G15100 and ATTul_0_5G64820 and AtCg00070 and AtCg00080 and AtCg00220 and AtCg00300 and AtCg00550 and AtCg00560 and AtCg00570 and AtCg00580 and AtCg00690 and AtCg00700 | -
photosystem II | 2 H2O, water [chloroplast] + 4 H+, proton [chloroplast] + 4 Photon [chloroplast] + 2 Plastoquinone-9 [chloroplast] + 0.00585607 prot_G00237 [chloroplast] + 0.0043989 prot_G00266 [chloroplast] + 0.00847227 prot_G00352 [chloroplast] + 0.00840804 prot_G00479 [chloroplast] + 0.00411388 prot_G00580 [chloroplast] + 0.00354605 prot_G00643 [chloroplast] + 0.00334461 prot_G00708 [chloroplast] + 0.00747528 prot_G00957 [chloroplast] + 0.0106338 prot_G01275 [chloroplast] + 0.0118793 prot_G01579 [chloroplast] + 0.0254697 prot_G01604 [chloroplast] + 0.011988 prot_G01631 [chloroplast] + 0.0033811 prot_G01646 [chloroplast] + 0.00878283 prot_G01652 [chloroplast] + 0.00342562 prot_P56779 [chloroplast] + 0.00150243 prot_P56781 [chloroplast] + 0.0025454 prot_P56782 [chloroplast] + 0.00239724 prot_P56790 [chloroplast] + 0.00163125 prot_P60129 [chloroplast] + 0.00139477 prot_P61839 [chloroplast] + 0.00161446 prot_P62095 [chloroplast] + 0.00152104 prot_P62100 [chloroplast] + 0.00138054 prot_P62109 [chloroplast] + 0.00172321 prot_P62113 [chloroplast] → O2, oxygen [chloroplast] + 4 H+, proton [thylakoidLumen] + 2 Plastoquinol-9 [chloroplast] | several | 1.10.3.9 | ATTul_0_CG10090 and ATTul_0_CG10360 and ATTul_0_CG10500 and ATTul_0_CG10670 and ATTul_0_CG10850 and ATTul_0_1G42870 and ATTul_0_1G60580 and ATTul_0_1G71310 and ATTul_0_2G14110 and ATTul_0_2G29660 and ATTul_0_2G29840 and ATTul_0_3G30210 and ATTul_0_4G15100 and ATTul_0_5G64820 and AtCg00070 and AtCg00080 and AtCg00220 and AtCg00300 and AtCg00550 and AtCg00560 and AtCg00570 and AtCg00580 and AtCg00690 and AtCg00700 | -
photosystem II | 2 H2O, water [chloroplast] + 4 H+, proton [chloroplast] + 4 Photon [chloroplast] + 2 Plastoquinone-9 [chloroplast] + 0.00585607 prot_G00237 [chloroplast] + 0.0043989 prot_G00266 [chloroplast] + 0.00847227 prot_G00352 [chloroplast] + 0.00840804 prot_G00479 [chloroplast] + 0.00411388 prot_G00580 [chloroplast] + 0.00354605 prot_G00643 [chloroplast] + 0.00334461 prot_G00708 [chloroplast] + 0.00747528 prot_G00957 [chloroplast] + 0.0106338 prot_G01275 [chloroplast] + 0.0118793 prot_G01579 [chloroplast] + 0.0033811 prot_G01591 [chloroplast] + 0.011988 prot_G01631 [chloroplast] + 0.0254697 prot_G01636 [chloroplast] + 0.0170967 prot_G01665 [chloroplast] + 0.00342562 prot_P56779 [chloroplast] + 0.00150243 prot_P56781 [chloroplast] + 0.0025454 prot_P56782 [chloroplast] + 0.00239724 prot_P56790 [chloroplast] + 0.00163125 prot_P60129 [chloroplast] + 0.00139477 prot_P61839 [chloroplast] + 0.00161446 prot_P62095 [chloroplast] + 0.00152104 prot_P62100 [chloroplast] + 0.00138054 prot_P62109 [chloroplast] + 0.00172321 prot_P62113 [chloroplast] → O2, oxygen [chloroplast] + 4 H+, proton [thylakoidLumen] + 2 Plastoquinol-9 [chloroplast] | several | 1.10.3.9 | ATTul_0_CG10090 and ATTul_0_CG10260 and ATTul_0_CG10600 and ATTul_0_CG10660 and ATTul_0_CG10850 and ATTul_0_1G42870 and ATTul_0_1G60580 and ATTul_0_1G71310 and ATTul_0_2G14110 and ATTul_0_2G29660 and ATTul_0_2G29840 and ATTul_0_3G30210 and ATTul_0_4G15100 and ATTul_0_5G64820 and AtCg00070 and AtCg00080 and AtCg00220 and AtCg00300 and AtCg00550 and AtCg00560 and AtCg00570 and AtCg00580 and AtCg00690 and AtCg00700 | -
photosystem II | 2 H2O, water [chloroplast] + 4 H+, proton [chloroplast] + 4 Photon [chloroplast] + 2 Plastoquinone-9 [chloroplast] + 0.00585607 prot_G00237 [chloroplast] + 0.0043989 prot_G00266 [chloroplast] + 0.00847227 prot_G00352 [chloroplast] + 0.00840804 prot_G00479 [chloroplast] + 0.00411388 prot_G00580 [chloroplast] + 0.00354605 prot_G00643 [chloroplast] + 0.00334461 prot_G00708 [chloroplast] + 0.00747528 prot_G00957 [chloroplast] + 0.0106338 prot_G01275 [chloroplast] + 0.0118793 prot_G01579 [chloroplast] + 0.011988 prot_G01631 [chloroplast] + 0.0254697 prot_G01636 [chloroplast] + 0.0033811 prot_G01646 [chloroplast] + 0.0170967 prot_G01648 [chloroplast] + 0.00342562 prot_P56779 [chloroplast] + 0.00150243 prot_P56781 [chloroplast] + 0.0025454 prot_P56782 [chloroplast] + 0.00239724 prot_P56790 [chloroplast] + 0.00163125 prot_P60129 [chloroplast] + 0.00139477 prot_P61839 [chloroplast] + 0.00161446 prot_P62095 [chloroplast] + 0.00152104 prot_P62100 [chloroplast] + 0.00138054 prot_P62109 [chloroplast] + 0.00172321 prot_P62113 [chloroplast] → O2, oxygen [chloroplast] + 4 H+, proton [thylakoidLumen] + 2 Plastoquinol-9 [chloroplast] | several | 1.10.3.9 | ATTul_0_CG10090 and ATTul_0_CG10260 and ATTul_0_CG10590 and ATTul_0_CG10670 and ATTul_0_CG10850 and ATTul_0_1G42870 and ATTul_0_1G60580 and ATTul_0_1G71310 and ATTul_0_2G14110 and ATTul_0_2G29660 and ATTul_0_2G29840 and ATTul_0_3G30210 and ATTul_0_4G15100 and ATTul_0_5G64820 and AtCg00070 and AtCg00080 and AtCg00220 and AtCg00300 and AtCg00550 and AtCg00560 and AtCg00570 and AtCg00580 and AtCg00690 and AtCg00700 | -
photosystem II | 2 H2O, water [chloroplast] + 4 H+, proton [chloroplast] + 4 Photon [chloroplast] + 2 Plastoquinone-9 [chloroplast] + 0.00585607 prot_G00237 [chloroplast] + 0.0043989 prot_G00266 [chloroplast] + 0.00847227 prot_G00352 [chloroplast] + 0.00840804 prot_G00479 [chloroplast] + 0.00411388 prot_G00580 [chloroplast] + 0.00354605 prot_G00643 [chloroplast] + 0.00334461 prot_G00708 [chloroplast] + 0.00747528 prot_G00957 [chloroplast] + 0.0106338 prot_G01275 [chloroplast] + 0.0254697 prot_G01577 [chloroplast] + 0.0118793 prot_G01579 [chloroplast] + 0.011988 prot_G01631 [chloroplast] + 0.0033811 prot_G01646 [chloroplast] + 0.0170967 prot_G01665 [chloroplast] + 0.00342562 prot_P56779 [chloroplast] + 0.00150243 prot_P56781 [chloroplast] + 0.0025454 prot_P56782 [chloroplast] + 0.00239724 prot_P56790 [chloroplast] + 0.00163125 prot_P60129 [chloroplast] + 0.00139477 prot_P61839 [chloroplast] + 0.00161446 prot_P62095 [chloroplast] + 0.00152104 prot_P62100 [chloroplast] + 0.00138054 prot_P62109 [chloroplast] + 0.00172321 prot_P62113 [chloroplast] → O2, oxygen [chloroplast] + 4 H+, proton [thylakoidLumen] + 2 Plastoquinol-9 [chloroplast] | several | 1.10.3.9 | ATTul_0_CG10090 and ATTul_0_CG10180 and ATTul_0_CG10660 and ATTul_0_CG10670 and ATTul_0_CG10850 and ATTul_0_1G42870 and ATTul_0_1G60580 and ATTul_0_1G71310 and ATTul_0_2G14110 and ATTul_0_2G29660 and ATTul_0_2G29840 and ATTul_0_3G30210 and ATTul_0_4G15100 and ATTul_0_5G64820 and AtCg00070 and AtCg00080 and AtCg00220 and AtCg00300 and AtCg00550 and AtCg00560 and AtCg00570 and AtCg00580 and AtCg00690 and AtCg00700 | -
photosystem II | 2 H2O, water [chloroplast] + 4 H+, proton [chloroplast] + 4 Photon [chloroplast] + 2 Plastoquinone-9 [chloroplast] + 0.00585607 prot_G00237 [chloroplast] + 0.0043989 prot_G00266 [chloroplast] + 0.00847227 prot_G00352 [chloroplast] + 0.00840804 prot_G00479 [chloroplast] + 0.00411388 prot_G00580 [chloroplast] + 0.00354605 prot_G00643 [chloroplast] + 0.00334461 prot_G00708 [chloroplast] + 0.00747528 prot_G00957 [chloroplast] + 0.0106338 prot_G01275 [chloroplast] + 0.0118793 prot_G01579 [chloroplast] + 0.0033811 prot_G01591 [chloroplast] + 0.0254697 prot_G01604 [chloroplast] + 0.011988 prot_G01631 [chloroplast] + 0.00878283 prot_G01652 [chloroplast] + 0.00342562 prot_P56779 [chloroplast] + 0.00150243 prot_P56781 [chloroplast] + 0.0025454 prot_P56782 [chloroplast] + 0.00239724 prot_P56790 [chloroplast] + 0.00163125 prot_P60129 [chloroplast] + 0.00139477 prot_P61839 [chloroplast] + 0.00161446 prot_P62095 [chloroplast] + 0.00152104 prot_P62100 [chloroplast] + 0.00138054 prot_P62109 [chloroplast] + 0.00172321 prot_P62113 [chloroplast] → O2, oxygen [chloroplast] + 4 H+, proton [thylakoidLumen] + 2 Plastoquinol-9 [chloroplast] | several | 1.10.3.9 | ATTul_0_CG10090 and ATTul_0_CG10360 and ATTul_0_CG10500 and ATTul_0_CG10600 and ATTul_0_CG10850 and ATTul_0_1G42870 and ATTul_0_1G60580 and ATTul_0_1G71310 and ATTul_0_2G14110 and ATTul_0_2G29660 and ATTul_0_2G29840 and ATTul_0_3G30210 and ATTul_0_4G15100 and ATTul_0_5G64820 and AtCg00070 and AtCg00080 and AtCg00220 and AtCg00300 and AtCg00550 and AtCg00560 and AtCg00570 and AtCg00580 and AtCg00690 and AtCg00700 | -
photosystem II | 2 H2O, water [chloroplast] + 4 H+, proton [chloroplast] + 4 Photon [chloroplast] + 2 Plastoquinone-9 [chloroplast] + 0.00585607 prot_G00237 [chloroplast] + 0.0043989 prot_G00266 [chloroplast] + 0.00847227 prot_G00352 [chloroplast] + 0.00840804 prot_G00479 [chloroplast] + 0.00411388 prot_G00580 [chloroplast] + 0.00354605 prot_G00643 [chloroplast] + 0.00334461 prot_G00708 [chloroplast] + 0.00747528 prot_G00957 [chloroplast] + 0.0106338 prot_G01275 [chloroplast] + 0.0118793 prot_G01579 [chloroplast] + 0.0033811 prot_G01591 [chloroplast] + 0.011988 prot_G01631 [chloroplast] + 0.0254697 prot_G01636 [chloroplast] + 0.0170967 prot_G01648 [chloroplast] + 0.00342562 prot_P56779 [chloroplast] + 0.00150243 prot_P56781 [chloroplast] + 0.0025454 prot_P56782 [chloroplast] + 0.00239724 prot_P56790 [chloroplast] + 0.00163125 prot_P60129 [chloroplast] + 0.00139477 prot_P61839 [chloroplast] + 0.00161446 prot_P62095 [chloroplast] + 0.00152104 prot_P62100 [chloroplast] + 0.00138054 prot_P62109 [chloroplast] + 0.00172321 prot_P62113 [chloroplast] → O2, oxygen [chloroplast] + 4 H+, proton [thylakoidLumen] + 2 Plastoquinol-9 [chloroplast] | several | 1.10.3.9 | ATTul_0_CG10090 and ATTul_0_CG10260 and ATTul_0_CG10590 and ATTul_0_CG10600 and ATTul_0_CG10850 and ATTul_0_1G42870 and ATTul_0_1G60580 and ATTul_0_1G71310 and ATTul_0_2G14110 and ATTul_0_2G29660 and ATTul_0_2G29840 and ATTul_0_3G30210 and ATTul_0_4G15100 and ATTul_0_5G64820 and AtCg00070 and AtCg00080 and AtCg00220 and AtCg00300 and AtCg00550 and AtCg00560 and AtCg00570 and AtCg00580 and AtCg00690 and AtCg00700 | -
photosystem II | 2 H2O, water [chloroplast] + 4 H+, proton [chloroplast] + 4 Photon [chloroplast] + 2 Plastoquinone-9 [chloroplast] + 0.00585607 prot_G00237 [chloroplast] + 0.0043989 prot_G00266 [chloroplast] + 0.00847227 prot_G00352 [chloroplast] + 0.00840804 prot_G00479 [chloroplast] + 0.00411388 prot_G00580 [chloroplast] + 0.00354605 prot_G00643 [chloroplast] + 0.00334461 prot_G00708 [chloroplast] + 0.00747528 prot_G00957 [chloroplast] + 0.0106338 prot_G01275 [chloroplast] + 0.0254697 prot_G01577 [chloroplast] + 0.0118793 prot_G01579 [chloroplast] + 0.0033811 prot_G01591 [chloroplast] + 0.011988 prot_G01631 [chloroplast] + 0.0170967 prot_G01665 [chloroplast] + 0.00342562 prot_P56779 [chloroplast] + 0.00150243 prot_P56781 [chloroplast] + 0.0025454 prot_P56782 [chloroplast] + 0.00239724 prot_P56790 [chloroplast] + 0.00163125 prot_P60129 [chloroplast] + 0.00139477 prot_P61839 [chloroplast] + 0.00161446 prot_P62095 [chloroplast] + 0.00152104 prot_P62100 [chloroplast] + 0.00138054 prot_P62109 [chloroplast] + 0.00172321 prot_P62113 [chloroplast] → O2, oxygen [chloroplast] + 4 H+, proton [thylakoidLumen] + 2 Plastoquinol-9 [chloroplast] | several | 1.10.3.9 | ATTul_0_CG10090 and ATTul_0_CG10180 and ATTul_0_CG10600 and ATTul_0_CG10660 and ATTul_0_CG10850 and ATTul_0_1G42870 and ATTul_0_1G60580 and ATTul_0_1G71310 and ATTul_0_2G14110 and ATTul_0_2G29660 and ATTul_0_2G29840 and ATTul_0_3G30210 and ATTul_0_4G15100 and ATTul_0_5G64820 and AtCg00070 and AtCg00080 and AtCg00220 and AtCg00300 and AtCg00550 and AtCg00560 and AtCg00570 and AtCg00580 and AtCg00690 and AtCg00700 | -
photosystem II | 2 H2O, water [chloroplast] + 4 H+, proton [chloroplast] + 4 Photon [chloroplast] + 2 Plastoquinone-9 [chloroplast] + 0.00585607 prot_G00237 [chloroplast] + 0.0043989 prot_G00266 [chloroplast] + 0.00847227 prot_G00352 [chloroplast] + 0.00840804 prot_G00479 [chloroplast] + 0.00411388 prot_G00580 [chloroplast] + 0.00354605 prot_G00643 [chloroplast] + 0.00334461 prot_G00708 [chloroplast] + 0.00721216 prot_G01189 [chloroplast] + 0.0106338 prot_G01275 [chloroplast] + 0.0118793 prot_G01579 [chloroplast] + 0.0033811 prot_G01591 [chloroplast] + 0.011988 prot_G01631 [chloroplast] + 0.0254697 prot_G01636 [chloroplast] + 0.0170967 prot_G01665 [chloroplast] + 0.00342562 prot_P56779 [chloroplast] + 0.00150243 prot_P56781 [chloroplast] + 0.0025454 prot_P56782 [chloroplast] + 0.00239724 prot_P56790 [chloroplast] + 0.00163125 prot_P60129 [chloroplast] + 0.00139477 prot_P61839 [chloroplast] + 0.00161446 prot_P62095 [chloroplast] + 0.00152104 prot_P62100 [chloroplast] + 0.00138054 prot_P62109 [chloroplast] + 0.00172321 prot_P62113 [chloroplast] → O2, oxygen [chloroplast] + 4 H+, proton [thylakoidLumen] + 2 Plastoquinol-9 [chloroplast] | several | 1.10.3.9 | ATTul_0_CG10090 and ATTul_0_CG10260 and ATTul_0_CG10600 and ATTul_0_CG10660 and ATTul_0_CG10850 and ATTul_0_1G42870 and ATTul_0_1G60580 and ATTul_0_1G71310 and ATTul_0_2G14110 and ATTul_0_2G29660 and ATTul_0_2G29840 and ATTul_0_3G30210 and ATTul_0_4G28750 and ATTul_0_5G64820 and AtCg00070 and AtCg00080 and AtCg00220 and AtCg00300 and AtCg00550 and AtCg00560 and AtCg00570 and AtCg00580 and AtCg00690 and AtCg00700 | -
photosystem II | 2 H2O, water [chloroplast] + 4 H+, proton [chloroplast] + 4 Photon [chloroplast] + 2 Plastoquinone-9 [chloroplast] + 0.00585607 prot_G00237 [chloroplast] + 0.0043989 prot_G00266 [chloroplast] + 0.00847227 prot_G00352 [chloroplast] + 0.00840804 prot_G00479 [chloroplast] + 0.00411388 prot_G00580 [chloroplast] + 0.00354605 prot_G00643 [chloroplast] + 0.00334461 prot_G00708 [chloroplast] + 0.00747528 prot_G00957 [chloroplast] + 0.0106338 prot_G01275 [chloroplast] + 0.0254697 prot_G01577 [chloroplast] + 0.0118793 prot_G01579 [chloroplast] + 0.011988 prot_G01631 [chloroplast] + 0.0033811 prot_G01646 [chloroplast] + 0.0170967 prot_G01648 [chloroplast] + 0.00342562 prot_P56779 [chloroplast] + 0.00150243 prot_P56781 [chloroplast] + 0.0025454 prot_P56782 [chloroplast] + 0.00239724 prot_P56790 [chloroplast] + 0.00163125 prot_P60129 [chloroplast] + 0.00139477 prot_P61839 [chloroplast] + 0.00161446 prot_P62095 [chloroplast] + 0.00152104 prot_P62100 [chloroplast] + 0.00138054 prot_P62109 [chloroplast] + 0.00172321 prot_P62113 [chloroplast] → O2, oxygen [chloroplast] + 4 H+, proton [thylakoidLumen] + 2 Plastoquinol-9 [chloroplast] | several | 1.10.3.9 | ATTul_0_CG10090 and ATTul_0_CG10180 and ATTul_0_CG10590 and ATTul_0_CG10670 and ATTul_0_CG10850 and ATTul_0_1G42870 and ATTul_0_1G60580 and ATTul_0_1G71310 and ATTul_0_2G14110 and ATTul_0_2G29660 and ATTul_0_2G29840 and ATTul_0_3G30210 and ATTul_0_4G15100 and ATTul_0_5G64820 and AtCg00070 and AtCg00080 and AtCg00220 and AtCg00300 and AtCg00550 and AtCg00560 and AtCg00570 and AtCg00580 and AtCg00690 and AtCg00700 | -
photosystem II | 2 H2O, water [chloroplast] + 4 H+, proton [chloroplast] + 4 Photon [chloroplast] + 2 Plastoquinone-9 [chloroplast] + 0.00585607 prot_G00237 [chloroplast] + 0.0043989 prot_G00266 [chloroplast] + 0.00847227 prot_G00352 [chloroplast] + 0.00840804 prot_G00479 [chloroplast] + 0.00411388 prot_G00580 [chloroplast] + 0.00354605 prot_G00643 [chloroplast] + 0.00334461 prot_G00708 [chloroplast] + 0.00747528 prot_G00957 [chloroplast] + 0.0106338 prot_G01275 [chloroplast] + 0.0118793 prot_G01579 [chloroplast] + 0.011988 prot_G01631 [chloroplast] + 0.0254697 prot_G01636 [chloroplast] + 0.0033811 prot_G01646 [chloroplast] + 0.00878283 prot_G01652 [chloroplast] + 0.00342562 prot_P56779 [chloroplast] + 0.00150243 prot_P56781 [chloroplast] + 0.0025454 prot_P56782 [chloroplast] + 0.00239724 prot_P56790 [chloroplast] + 0.00163125 prot_P60129 [chloroplast] + 0.00139477 prot_P61839 [chloroplast] + 0.00161446 prot_P62095 [chloroplast] + 0.00152104 prot_P62100 [chloroplast] + 0.00138054 prot_P62109 [chloroplast] + 0.00172321 prot_P62113 [chloroplast] → O2, oxygen [chloroplast] + 4 H+, proton [thylakoidLumen] + 2 Plastoquinol-9 [chloroplast] | several | 1.10.3.9 | ATTul_0_CG10090 and ATTul_0_CG10260 and ATTul_0_CG10500 and ATTul_0_CG10670 and ATTul_0_CG10850 and ATTul_0_1G42870 and ATTul_0_1G60580 and ATTul_0_1G71310 and ATTul_0_2G14110 and ATTul_0_2G29660 and ATTul_0_2G29840 and ATTul_0_3G30210 and ATTul_0_4G15100 and ATTul_0_5G64820 and AtCg00070 and AtCg00080 and AtCg00220 and AtCg00300 and AtCg00550 and AtCg00560 and AtCg00570 and AtCg00580 and AtCg00690 and AtCg00700 | -
photosystem II | 2 H2O, water [chloroplast] + 4 H+, proton [chloroplast] + 4 Photon [chloroplast] + 2 Plastoquinone-9 [chloroplast] + 0.00585607 prot_G00237 [chloroplast] + 0.0043989 prot_G00266 [chloroplast] + 0.00847227 prot_G00352 [chloroplast] + 0.00840804 prot_G00479 [chloroplast] + 0.00411388 prot_G00580 [chloroplast] + 0.00354605 prot_G00643 [chloroplast] + 0.00334461 prot_G00708 [chloroplast] + 0.00747528 prot_G00957 [chloroplast] + 0.0106338 prot_G01275 [chloroplast] + 0.0118793 prot_G01579 [chloroplast] + 0.011988 prot_G01631 [chloroplast] + 0.0033811 prot_G01646 [chloroplast] + 0.0115804 prot_G01647 [chloroplast] + 0.0170967 prot_G01665 [chloroplast] + 0.00342562 prot_P56779 [chloroplast] + 0.00150243 prot_P56781 [chloroplast] + 0.0025454 prot_P56782 [chloroplast] + 0.00239724 prot_P56790 [chloroplast] + 0.00163125 prot_P60129 [chloroplast] + 0.00139477 prot_P61839 [chloroplast] + 0.00161446 prot_P62095 [chloroplast] + 0.00152104 prot_P62100 [chloroplast] + 0.00138054 prot_P62109 [chloroplast] + 0.00172321 prot_P62113 [chloroplast] → O2, oxygen [chloroplast] + 4 H+, proton [thylakoidLumen] + 2 Plastoquinol-9 [chloroplast] | several | 1.10.3.9 | ATTul_0_CG10090 and ATTul_0_CG10100 and ATTul_0_CG10660 and ATTul_0_CG10670 and ATTul_0_CG10850 and ATTul_0_1G42870 and ATTul_0_1G60580 and ATTul_0_1G71310 and ATTul_0_2G14110 and ATTul_0_2G29660 and ATTul_0_2G29840 and ATTul_0_3G30210 and ATTul_0_4G15100 and ATTul_0_5G64820 and AtCg00070 and AtCg00080 and AtCg00220 and AtCg00300 and AtCg00550 and AtCg00560 and AtCg00570 and AtCg00580 and AtCg00690 and AtCg00700 | -

Subsystem: Water-water cycle